A KEGG organism pathway
Organism: Burkholderia pseudomallei 1026b (Prokaryotes > Bacteria > Betaproteobacteria > Burkholderia)
Projected from a reference pathway through KEGG orthologs, so not all of it need apply to this organism.
Only part of this genome's gene assignments is listed here.

## Reactions
  Homogentisate => 4-Maleylacetoacetate. Homogentisate + Oxygen <=> 4-Maleylacetoacetate (R02519, EC 1.13.11.5). Catalysed by homogentisate 1,2-dioxygenase: hmgA (BP1026B_I0577).
  4-Maleylacetoacetate <=> 4-Fumarylacetoacetate (R03181, EC 5.2.1.2). Catalysed by maleylacetoacetate isomerase: BP1026B_I2983.
  4-Fumarylacetoacetate => Fumarate + Acetoacetate. Acetoacetate + Fumarate <=> 4-Fumarylacetoacetate + H2O (R01364, EC 3.7.1.2). Catalysed by fumarylacetoacetase: BP1026B_I0576; fumarylacetoacetate (FAA) hydrolase: BP1026B_I3116.
  Acrylamide => Acrylic acid. Acrylic acid + Ammonia <=> Acrylamide + H2O (R05551, EC 3.5.1.4). Catalysed by amidase: BP1026B_I2373, BP1026B_I3521, BP1026B_II0999, BP1026B_II2485.
  Phenylacetaldehyde => Phenylacetic acid. Phenylacetaldehyde + NAD+ + H2O <=> Phenylacetic acid + NADH + H+ (R02536, EC 1.2.1.39). Catalysed by phenylacetaldehyde dehydrogenase: BP1026B_I0053, feaB (BP1026B_II0953).
  2-Phenylacetamide => Phenylacetic acid. 2-Phenylacetamide + H2O <=> Phenylacetic acid + Ammonia (R02540, EC 3.5.1.4). Catalysed by amidase: BP1026B_I2373, BP1026B_I3521, BP1026B_II0999, BP1026B_II2485.

Name of this pathway: Styrene degradation - Burkholderia pseudomallei 1026b
KEGG pathway bpz00643
Class: Metabolism > Xenobiotics biodegradation and metabolism
